Vitamin B6 metabolism in Bacillus subtilis subsp subtilis str BSP1
Subsystem of AGORA2 Bacillus subtilis subsp subtilis str BSP1, a genome-scale metabolic model of Bacillus subtilis subsp subtilis str BSP1, version 2.01. It holds 5 reactions and 5 genes.

- D-Erythrose 4-phosphate + H2O + NAD+ ⇌ 4-Phospho-D-erythronate + 2 H+ + NADH in the cytosol. Erythrose 4-phosphate dehydrogenase (EC 1.2.1.72), encoded by A7A1_RS03750.
- Glyceraldehyde 3-phosphate + L-glutamine + D-ribulose 5-phosphate(2-) → L-glutamate + 3 H2O + H+ + phosphate + Pyridoxal 5-phosphate in the cytosol. Pyridoxine biosynthesis glutamine amidotransferase (EC 2.4.2.-), encoded by A7A1_RS20740 or A7A1_RS20745.
- L-glutamate + 2-Oxo-3-hydroxy-4-phosphobutanoate ⇌ 2-Oxoglutarate + O-Phospho-4-hydroxy-L-threonine in the cytosol. O-Phospho-4-hydroxy-L-threonine:2-oxoglutarate aminotransferase (EC 2.6.1.52), encoded by A7A1_RS15385.
- H2O + O-Phospho-4-hydroxy-L-threonine → 4-Hydroxy-L-threonine + phosphate in the cytosol. 4-Hydroxy-L-threonine synthase (EC 4.2.3.1), encoded by A7A1_RS04655.
- O2 + Pyridoxine ⇌ Hydrogen peroxide + Pyridoxal in the cytosol. Pyridoxine:Oxygen Oxidoreductase (Deaminating) (EC 1.1.3.12), no gene assigned.